Cardiolipin Biosynthesis CL(i-15:0/18:0/22:0/i-22:0) (SMP0240412)

Organism: Homo sapiens
Category: Metabolite Pathway / Metabolic

Reactions among these elements:
1. Dihydroxyacetone phosphate + NADH => Glycerol 3-phosphate + NAD; catalyst: Glycerol-3-phosphate dehydrogenase [NAD(+)], cytoplasmic (GPD1)
2. Isopentadecanoyl-CoA + Glycerol 3-phosphate => Coenzyme A + LysoPA(i-15:0/0:0); catalyst: Glycerol-3-phosphate acyltransferase

Proteins:
Glycerol-3-phosphate dehydrogenase [NAD(+)], cytoplasmic (GPD1, P21695); 1-Acyl-sn-glycerol-3-phosphate acyltransferase epsilon (AGPAT5, Q9NUQ2); Phosphatidate cytidylyltransferase 2 (CDS2, O95674); CDP-diacylglycerol--glycerol-3-phosphate 3-phosphatidyltransferase, mitochondrial (PGS1, Q32NB8); Phosphatidylglycerophosphatase and protein-tyrosine phosphatase 1 (PTPMT1, Q8WUK0); Cardiolipin synthase (CRLS1, Q9UJA2); Glycerol-3-phosphate acyltransferase

Genes in the diagram:
GPAM

Metabolites:
Coenzyme A; Cytidine monophosphate; Cytidine triphosphate; Dihydroxyacetone phosphate; Glycerol 3-phosphate; Hydrogen Ion; Isopentadecanoyl-CoA; LysoPA(i-15:0/0:0); NAD; NADH; PA(i-15:0/18:0); PG(16:0/16:0); Phosphate; Pyrophosphate; Stearoyl-CoA; Water

Summary:
Cardiolipin (CL) is an important component of the inner mitochondrial membrane where it constitutes about 20% of the total lipid composition. It is essential for the optimal function of numerous enzymes that are involved in mitochondrial energy metabolism (Wikipedia). Cardiolipin biosynthesis occurs mainly in the mitochondria, but there also exists an alternative synthesis route for CDP-diacylglycerol that takes place in the endoplasmic reticulum. This second route may supplement this pathway. All membrane-localized enzymes are coloured dark green in the image. First, dihydroxyacetone phosphate (or glycerone phosphate) from glycolysis is used by the cytosolic enzyme glycerol-3-phosphate dehydrogenase [NAD(+)] to synthesize sn-glycerol 3-phosphate. Second, the mitochondrial outer membrane enzyme glycerol-3-phosphate acyltransferase esterifies an acyl-group to the sn-1 position of sn-glycerol 3-phosphate to form 1-acyl-sn-glycerol 3-phosphate (lysophosphatidic acid or LPA). Third, the enzyme 1-acyl-sn-glycerol-3-phosphate acyltransferase converts LPA into phosphatidic acid (PA or 1,2-diacyl-sn-glycerol 3-phosphate) by esterifying an acyl-group to the sn-2 position of the glycerol backbone. PA is then transferred to the inner mitochondrial membrane to continue cardiolipin synthesis. Fourth, magnesium-dependent phosphatidate cytidylyltransferase catalyzes the conversion of PA into CDP-diacylglycerol. Fifth, CDP-diacylglycerol--glycerol-3-phosphate 3-phosphatidyltransferase synthesizes phosphatidylglycerophosphate (PGP). Sixth, phosphatidylglycerophosphatase and protein-tyrosine phosphatase dephosphorylates PGP to form phosphatidylglycerol (PG). Last, cardiolipin synthase catalyzes the synthesis of cardiolipin by transferring a phosphatidyl group from a second CDP-diacylglycerol to PG. It requires a divalent metal cation cofactor.

References:
PMID 16678169, PMID 21173190, PMID 22409430, PMID 18238778, PMID 16460752, PMID 24549054, PMID 7772607, PMID 14702039, PMID 17974005